Path2Models BMID000000140237: Valine, leucine and isoleucine degradation
Organism: Campylobacter jejuni subsp. jejuni serotype HS:41 (strain ICDCCJ07001)
8 reactions and 6 genes.
The model assigns no subsystems; reactions are grouped by the KEGG pathway of their KEGG reaction, so a group may be only a fragment of its pathway. Arrows are two-way because the pipeline did not curate directions.

- (R)-methylmalonyl-CoA(5-) <-> (S)-methylmalonyl-CoA(5-) in the intracellular. Methylmalonyl-CoA epimerase (EC 5.1.99.1), encoded by ICDCCJ_1246.
- H2O + L-isoleucine zwitterion + dioxygen <-> NH4(+) + hydrogen peroxide + (S)-3-methyl-2-oxovalerate in the intracellular. L-Isoleucine:oxygen oxidoreductase (deaminating) (EC 1.4.3.2), encoded by ICDCCJ_247.
- 2-oxoglutarate + L-isoleucine zwitterion <-> (S)-3-methyl-2-oxovalerate + L-glutamate in the intracellular. L-Isoleucine:2-oxoglutarate aminotransferase (EC 2.6.1.42, 2.6.1.67), encoded by ICDCCJ_247.
- 3-methyl-2-oxobutanoate + L-glutamate <-> L-valine zwitterion + 2-oxoglutarate in the intracellular. L-Valine:2-oxoglutarate aminotransferase (EC 2.6.1.42, 2.6.1.6), encoded by ICDCCJ_247.
- 4-methyl-2-oxopentanoate + L-glutamate <-> L-leucine zwitterion + 2-oxoglutarate in the intracellular. L-Leucine:2-oxoglutarate aminotransferase (EC 2.6.1.42, 2.6.1.6, 2.6.1.67), encoded by ICDCCJ_247.
- H(+) + NADH(2-) + NH4(+) + 4-methyl-2-oxopentanoate <-> L-leucine zwitterion + H2O + NAD(+) in the intracellular. L-leucine:NAD+ oxidoreductase (deaminating) (EC 1.4.1.9), encoded by ICDCCJ_247.
- H(+) + NADH(2-) + NH4(+) + 3-methyl-2-oxobutanoate <-> L-valine zwitterion + H2O + NAD(+) in the intracellular. L-Valine:NAD+ oxidoreductase(deaminating) (EC 1.4.1.23, 1.4.1.9), encoded by ICDCCJ_247.
- H(+) + NADH(2-) + Enzyme N6-(lipoyl)lysine <-> dihydrolipoylprotein + NAD(+) in the intracellular. enzyme N6-(dihydrolipoyl)lysine:NAD+ oxidoreductase (EC 1.8.1.4), encoded by ICDCCJ_482 or ICDCCJ_483 or ICDCCJ_484 or ICDCCJ_485.